Heme synthesis in Streptococcus mutans NFSM2
Subsystem of AGORA2 Streptococcus mutans NFSM2, a genome-scale metabolic model of Streptococcus mutans NFSM2, version 2.01. It holds 7 reactions and 2 genes.

- Fe2+ + Protoporphyrin -> 2 proton + Protoheme in the cytosol. Ferrochelatase, Cytosol, encoded by SMU52_RS08980. MetaNetX MNXR70157.
- L-Glutamate 1-semialdehyde <-> 5-Amino-4-oxopentanoate in the cytosol. glutamate-1-semialdehyde aminotransferase (EC 5.4.3.8), no gene assigned. MetaNetX MNXR2422.
- 2 5-Amino-4-oxopentanoate -> 2 Water + proton + Porphobilinogen in the cytosol. Porphobilinogen Synthase (EC 4.2.1.24), no gene assigned. Rhea 24067; KEGG R00036; MetaNetX MNXR103095.
- Water + 4 Porphobilinogen -> Hydroxymethylbilane + 4 Ammonium in the cytosol. Hydroxymethylbilane Synthase (EC 2.5.1.61, 4.3.1.8), no gene assigned. Rhea 13188; KEGG R00084; MetaNetX MNXR100658.
- Hydroxymethylbilane -> Water + Uroporphyrinogen III in the cytosol. Uroporphyrinogen-Iii Synthase (EC 4.2.1.75), no gene assigned. KEGG R03165; MetaNetX MNXR105139.
- 4 proton + Uroporphyrinogen III -> 4 Carbon dioxide + Coproporphyrinogen III in the cytosol. Uroporphyrinogen Decarboxylase (Uroporphyrinogen Iii) (EC 4.1.1.37), no gene assigned. KEGG R03197; MetaNetX MNXR105140.
- Coproporphyrinogen III + 2 proton + O2 -> 2 Carbon dioxide + 2 Water + Protoporphyrinogen IX in the cytosol. Coproporphyrinogen Oxidase (O2 Required) (EC 1.3.3.3), encoded by SMU52_RS00825. Rhea 18260; KEGG R03220; MetaNetX MNXR96880.

Genes: SMU52_RS00825, SMU52_RS08980